A KEGG organism pathway
Organism: Streptomyces sp. Sge12 (Prokaryotes > Bacteria > Actinomycetota > Streptomyces)
Genes are placed on KEGG's reference pathway by orthology. The organism may not use every step.
Only part of this genome's gene assignments is listed here.

## Reactions
- L-Selenocysteine => L-Alanine + Hydrogen selenide. L-Selenocysteine + Reduced acceptor <=> Hydrogen selenide + L-Alanine + Acceptor (R03599, EC 4.4.1.16). Catalysed by cysteine desulfurase / selenocysteine lyase: B6R96_26650.

This pathway is Selenocompound metabolism - Streptomyces sp. Sge12.
KEGG pathway stsg00450
Class: Metabolism > Metabolism of other amino acids
